One subsystem of AGORA2 Bacillus thuringiensis serovar kurstaki str T03a001, a genome-scale metabolic model of Bacillus thuringiensis serovar kurstaki str T03a001, version 2.01: 191 reactions and 37 genes (part 1 of 2).

reaction | equation | compartment | EC | gene rule | PMID
14-methyl-hexa-decanoyl-ACP[acyl-carrier-protein] transferase | 14-methyl-hexa-decanoyl-ACP + Coenzyme A ⇌ acyl carrier protein + fa12coa,Anteiso-C17:0 CoA Anteisoheptadecanoyl-CoA | cytosol | 2.3.1.180 | BTHUR0006_RS18385 | -
2-methylbutanoyl-CoA[acyl-carrier-protein] transferase | 2-methylbutanoyl-CoA(4-) + acyl carrier protein ⇌ 2-methylbutanoyl-ACP,2-methylbutyryl-ACP + Coenzyme A | cytosol | 2.3.1.180 | BTHUR0006_RS18385 | -
12-methyl-tetra-decanoyl-ACP[acyl-carrier-protein] transferase | 12-methyl-tetra-decanoyl-ACP + Coenzyme A ⇌ acyl carrier protein + fa4coa,Anteiso-C15:0 CoA Anteisopentadecanoyl-CoA | cytosol | 2.3.1.180 | BTHUR0006_RS18385 | -
2-methylpropionyl-CoA[acyl-carrier-protein] transferase | acyl carrier protein + isobutyryl-CoA(4-) ⇌ 2-methylpropionyl-ACP,isobutyryl-ACP + Coenzyme A | cytosol | 2.3.1.180 | BTHUR0006_RS18385 | -
14-methyl-pentadecanoyl-ACP[acyl-carrier-protein] transferase | 14-methyl-pentadecanoyl-ACP + Coenzyme A ⇌ acyl carrier protein + fa6coa,Iso-C16:0 CoA Isohexadecanoyl-CoA | cytosol | 2.3.1.180 | BTHUR0006_RS18385 | -
15-methyl-hexa-decanoyl-ACP[acyl-carrier-protein] transferase | 15-methyl-hexa-decanoyl-ACP + Coenzyme A ⇌ acyl carrier protein + fa11coa, Iso-C17:0 CoA Isoheptadecanoyl-CoA | cytosol | 2.3.1.180 | BTHUR0006_RS18385 | -
13-methyl-tetra-decanoyl-ACP[acyl-carrier-protein] transferase | 13-methyl-tetra-decanoyl-ACP + Coenzyme A ⇌ acyl carrier protein + fa3coa,Iso-C15:0 CoA Isopentadecanoyl-CoA | cytosol | 2.3.1.180 | BTHUR0006_RS18385 | -
12-methyl-tridecanoyl-ACP[acyl-carrier-protein] transferase | 12-methyl-tridecanoyl-ACP + Coenzyme A ⇌ acyl carrier protein + fa1coa,Iso-C14:0 CoA Isotetradecanoyl-CoA | cytosol | 2.3.1.180 | BTHUR0006_RS18385 | -
3-methylbutanoyl-CoA[acyl-carrier-protein] transferase | acyl carrier protein + Isovaleryl-CoA ⇌ 3-methylbutanoyl-ACP,isovaleryl-ACP + Coenzyme A | cytosol | 2.3.1.180 | BTHUR0006_RS18385 | -
hexadecanoyl-ACP[acyl-carrier-protein] transferase | Coenzyme A + Palmitoyl-ACP (n-C16:0ACP) ⇌ acyl carrier protein + Palmitoyl-CoA (n-C16:0CoA) | cytosol | 2.3.1.180 | BTHUR0006_RS18385 | -
stearyl-ACP[acyl-carrier-protein] transferase | Coenzyme A + Octadecanoyl-ACP (n-C18:0ACP) ⇌ acyl carrier protein + Stearoyl-CoA (n-C18:0CoA) | cytosol | 2.3.1.180 | BTHUR0006_RS18385 | -
tetradecanoyl-ACP[acyl-carrier-protein] transferase | Coenzyme A + Myristoyl-ACP (n-C14:0ACP) ⇌ acyl carrier protein + Tetradecanoyl-CoA (n-C14:0CoA) | cytosol | 2.3.1.180 | BTHUR0006_RS18385 | -
myristoyl-1-acylglycerol-3-phosphate O-acyltransferase | 1-tetradecanoyl-sn-glycerol 3-phosphate + Tetradecanoyl-CoA (n-C14:0CoA) → Coenzyme A + 1,2-ditetradecanoyl-sn-glycerol 3-phosphate | cytosol | 2.3.1.51 | BTHUR0006_RS00750 or BTHUR0006_RS10300 | -
CDP-diacylglycerol synthetase (n-C14:0) | CTP + proton + 1,2-ditetradecanoyl-sn-glycerol 3-phosphate → CDP-1,2-ditetradecanoylglycerol + Diphosphate | cytosol | 2.7.7.41 | BTHUR0006_RS17325 | -
Phosphatidylglycerol synthase (n-C14:0) | CDP-1,2-ditetradecanoylglycerol + Glycerol 3-phosphate → CMP + proton + Phosphatidylglycerophosphate (ditetradecanoyl, n-C14:0) | cytosol | 2.7.8.5 | BTHUR0006_RS17525 | -
phosphatidylglycerol phosphate phosphatase (n-C14:0) | Water + Phosphatidylglycerophosphate (ditetradecanoyl, n-C14:0) → Phosphatidylglycerol (ditetradecanoyl, n-C14:0) + hydrogenphosphate | cytosol | 3.1.3.27 | BTHUR0006_RS10625 or BTHUR0006_RS22505 or BTHUR0006_RS06375 | -
myristoyl-cardiolipin synthase | 2 Phosphatidylglycerol (ditetradecanoyl, n-C14:0) ⇌ cardiolipin (tetratetradecanoyl, n-C14:0) + Glycerol | cytosol | 2.7.8.- | BTHUR0006_RS08555 or BTHUR0006_RS02990 or BTHUR0006_RS06025 or BTHUR0006_RS25320 or BTHUR0006_RS09675 | -
palmitoyl-cardiolipin synthase | 2 Phosphatidylglycerol (dihexadecanoyl, n-C16:0) ⇌ cardiolipin (tetrahexadecanoyl, n-C16:0) + Glycerol | cytosol | 2.7.8.- | BTHUR0006_RS08555 or BTHUR0006_RS02990 or BTHUR0006_RS09675 or BTHUR0006_RS25320 or BTHUR0006_RS06025 | -
stearoyl-cardiolipin synthase | 2 Phosphatidylglycerol (dioctadecanoyl, n-C18:0) ⇌ cardiolipin (tetraoctadecanoyl, n-C18:0) + Glycerol | cytosol | 2.7.8.- | BTHUR0006_RS06025 or BTHUR0006_RS09675 or BTHUR0006_RS25320 or BTHUR0006_RS02990 or BTHUR0006_RS08555 | -
anteisopentadecanoyl-cardiolipin synthase | 2 Phosphatidylglycerol (12-methyl-tetradecanoyl, anteiso-C15) ⇌ cardiolipin (12-methyl-tetradecanoyl, anteiso-C15) + Glycerol | cytosol | 2.7.8.- | BTHUR0006_RS09675 or BTHUR0006_RS25320 or BTHUR0006_RS06025 or BTHUR0006_RS08555 or BTHUR0006_RS02990 | -
anteisoheptadecanoyl-cardiolipin synthase | 2 Phosphatidylglycerol (14-methyl-hexadecanoyl, anteiso-C17) ⇌ cardiolipin (14-methyl-hexadecanoyl, anteiso-C17) + Glycerol | cytosol | 2.7.8.- | BTHUR0006_RS09675 or BTHUR0006_RS25320 or BTHUR0006_RS06025 or BTHUR0006_RS08555 or BTHUR0006_RS02990 | -
isotetradecanoyl-cardiolipin synthase | 2 Phosphatidylglycerol (12-methyltridecanoyl, iso-C14) ⇌ cardiolipin (12-methyl-tridecanoyl, iso-C14) + Glycerol | cytosol | 2.7.8.- | BTHUR0006_RS02990 or BTHUR0006_RS08555 or BTHUR0006_RS09675 or BTHUR0006_RS25320 or BTHUR0006_RS06025 | -
isopentadecanoyl-cardiolipin synthase | 2 Phosphatidylglycerol (13-methyltetradecanoyl, iso-C15) ⇌ cardiolipin (13-methyl-tetradecanoyl, iso-C15) + Glycerol | cytosol | 2.7.8.- | BTHUR0006_RS02990 or BTHUR0006_RS08555 or BTHUR0006_RS06025 or BTHUR0006_RS25320 or BTHUR0006_RS09675 | -
isohexadecanoyl-cardiolipin synthase | 2 Phosphatidylglycerol (14-methylpentadecanoyl, iso-C16) ⇌ cardiolipin (14-methyl-pentadecanoyl, iso-C16) + Glycerol | cytosol | 2.7.8.- | BTHUR0006_RS02990 or BTHUR0006_RS08555 or BTHUR0006_RS06025 or BTHUR0006_RS09675 or BTHUR0006_RS25320 | -
isoheptadecanoyl-cardiolipin synthase | 2 Phosphatidylglycerol (15-methyl-hexadecanoyl, iso-C17) ⇌ cardiolipin (15-methyl-hexadecanoyl, iso-C17) + Glycerol | cytosol | 2.7.8.- | BTHUR0006_RS08555 or BTHUR0006_RS02990 or BTHUR0006_RS09675 or BTHUR0006_RS25320 or BTHUR0006_RS06025 | -
Glycerol Kinase | ATP + Glycerol → ADP + Glycerol 3-phosphate + proton | cytosol | 2.7.1.30 | BTHUR0006_RS04985 | -
glycerol-3-phosphate acyltransferase (C12:0) | Dodecanoyl-ACP (n-C12:0ACP) + Glycerol 3-phosphate → 1-acyl-sn-glycerol 3-phosphate(2-) + acyl carrier protein | cytosol | 2.3.1.15 | BTHUR0006_RS16455 and BTHUR0006_RS18380 | -
1-tetradecanoyl-sn-glycerol 3-phosphate O-acyltransferase (n-C12:0) | 1-acyl-sn-glycerol 3-phosphate(2-) + Dodecanoyl-ACP (n-C12:0ACP) → acyl carrier protein + 1,2-didodecanoyl-sn-glycerol 3-phosphate | cytosol | 2.3.1.51 | BTHUR0006_RS10300 or BTHUR0006_RS00750 | -
CDP-diacylglycerol synthetase (n-C12:0) | CTP + proton + 1,2-didodecanoyl-sn-glycerol 3-phosphate → CDP-1,2-didodecanoylglycerol + Diphosphate | cytosol | 2.7.7.41 | BTHUR0006_RS17325 | -
Phosphatidylglycerol synthase (n-C12:0) | CDP-1,2-didodecanoylglycerol + Glycerol 3-phosphate → CMP + proton + Phosphatidylglycerophosphate (didodecanoyl, n-C12:0) | cytosol | 2.7.8.5 | BTHUR0006_RS17525 | -
phosphatidylglycerol phosphate phosphatase (n-C14:0) | Water + Phosphatidylglycerophosphate (didodecanoyl, n-C12:0) → Phosphatidylglycerol (didodecanoyl, n-C12:0) + hydrogenphosphate | cytosol | 3.1.3.27 | BTHUR0006_RS06375 or BTHUR0006_RS22505 or BTHUR0006_RS10625 | -
Phosphatidylserine syntase (n-C12:0) | CDP-1,2-didodecanoylglycerol + L-serine → CMP + proton + phosphatidylserine (didodecanoyl, n-C12:0) | cytosol | 2.7.8.8 | BTHUR0006_RS15600 or BTHUR0006_RS28385 or BTHUR0006_RS06935 | -
Phosphatidylserine decarboxylase (n-C12:0) | proton + phosphatidylserine (didodecanoyl, n-C12:0) → Carbon dioxide + phosphatidylethanolamine (didodecanoyl, n-C12:0) | cytosol | 4.1.1.65 | BTHUR0006_RS20420 | -
Lysophospholipase L1 (2-acylglycerophosphotidate, n-C12:0) | 1-acyl-sn-glycerol 3-phosphate(2-) + Water → laurate + Glycerol 3-phosphate + proton | cytosol | 3.1.1.5 | BTHUR0006_RS22495 or BTHUR0006_RS18825 or BTHUR0006_RS08825 | -
glycerol-3-phosphate acyltransferase (C14:0) | Glycerol 3-phosphate + Myristoyl-ACP (n-C14:0ACP) → 1-tetradecanoyl-sn-glycerol 3-phosphate + acyl carrier protein | cytosol | 2.3.1.15 | BTHUR0006_RS18380 and BTHUR0006_RS16455 | -
1-tetradecanoyl-sn-glycerol 3-phosphate O-acyltransferase (n-C14:0) | 1-tetradecanoyl-sn-glycerol 3-phosphate + Myristoyl-ACP (n-C14:0ACP) → acyl carrier protein + 1,2-ditetradecanoyl-sn-glycerol 3-phosphate | cytosol | 2.3.1.51 | BTHUR0006_RS00750 or BTHUR0006_RS10300 | -
Lysophospholipase L1 (2-acylglycerophosphotidate, n-C14:0) | 1-tetradecanoyl-sn-glycerol 3-phosphate + Water → Glycerol 3-phosphate + proton + tetradecanoate (n-C14:0) | cytosol | 3.1.1.5 | BTHUR0006_RS08825 or BTHUR0006_RS18825 or BTHUR0006_RS22495 | -
glycerol-3-phosphate acyltransferase (C14:1) | Glycerol 3-phosphate + cis-tetradec-7-enoyl-[acyl-carrier protein] (n-C14:1) → 1-tetradec-7-enoyl-sn-glycerol 3-phosphate + acyl carrier protein | cytosol | 2.3.1.15 | BTHUR0006_RS16455 and BTHUR0006_RS18380 | -
1-tetradec-7-enoyl-sn-glycerol 3-phosphate O-acyltransferase (n-C14:1) | 1-tetradec-7-enoyl-sn-glycerol 3-phosphate + cis-tetradec-7-enoyl-[acyl-carrier protein] (n-C14:1) → acyl carrier protein + 1,2-ditetradec-7-enoyl-sn-glycerol 3-phosphate | cytosol | 2.3.1.51 | BTHUR0006_RS10300 or BTHUR0006_RS00750 | -
CDP-diacylglycerol synthetase (n-C14:1) | CTP + proton + 1,2-ditetradec-7-enoyl-sn-glycerol 3-phosphate → CDP-1,2-ditetradec-7-enoylglycerol + Diphosphate | cytosol | 2.7.7.41 | BTHUR0006_RS17325 | -
Phosphatidylglycerol synthase (n-C14:1) | CDP-1,2-ditetradec-7-enoylglycerol + Glycerol 3-phosphate → CMP + proton + Phosphatidylglycerophosphate (ditetradec-7-enoyl, n-C14:1) | cytosol | 2.7.8.5 | BTHUR0006_RS17525 | -
phosphatidylglycerol phosphate phosphatase (n-C14:1) | Water + Phosphatidylglycerophosphate (ditetradec-7-enoyl, n-C14:1) → Phosphatidylglycerol (ditetradec-7-enoyl, n-C14:1) + hydrogenphosphate | cytosol | 3.1.3.27 | BTHUR0006_RS06375 or BTHUR0006_RS22505 or BTHUR0006_RS10625 | -
Phosphatidylserine syntase (n-C14:1) | CDP-1,2-ditetradec-7-enoylglycerol + L-serine → CMP + proton + phosphatidylserine (ditetradec-7-enoyl, n-C14:1) | cytosol | 2.7.8.8 | BTHUR0006_RS15600 or BTHUR0006_RS28385 or BTHUR0006_RS06935 | -
Phosphatidylserine decarboxylase (n-C14:1) | proton + phosphatidylserine (ditetradec-7-enoyl, n-C14:1) → Carbon dioxide + phosphatidylethanolamine (ditetradec-7-enoyl, n-C14:1) | cytosol | 4.1.1.65 | BTHUR0006_RS20420 | -
Lysophospholipase L1 (2-acylglycerophosphotidate, n-C14:1) | 1-tetradec-7-enoyl-sn-glycerol 3-phosphate + Water → Glycerol 3-phosphate + proton + tetradecenoate (n-C14:1) | cytosol | 3.1.1.5 | BTHUR0006_RS18825 or BTHUR0006_RS08825 or BTHUR0006_RS22495 | -
glycerol-3-phosphate acyltransferase (C16:0) | Glycerol 3-phosphate + Palmitoyl-ACP (n-C16:0ACP) → 1-hexadecanoyl-sn-glycerol 3-phosphate + acyl carrier protein | cytosol | 2.3.1.15 | BTHUR0006_RS16455 and BTHUR0006_RS18380 | -
palmitoyl-1-acylglycerol-3-phosphate O-acyltransferase | 1-hexadecanoyl-sn-glycerol 3-phosphate + Palmitoyl-CoA (n-C16:0CoA) → Coenzyme A + 1,2-dihexadecanoyl-sn-glycerol 3-phosphate | cytosol | 2.3.1.51 | BTHUR0006_RS00750 or BTHUR0006_RS10300 | -
CDP-diacylglycerol synthetase (n-C16:0) | CTP + proton + 1,2-dihexadecanoyl-sn-glycerol 3-phosphate → CDP-1,2-dihexadecanoylglycerol + Diphosphate | cytosol | 2.7.7.41 | BTHUR0006_RS17325 | -
Phosphatidylglycerol synthase (n-C16:0) | CDP-1,2-dihexadecanoylglycerol + Glycerol 3-phosphate → CMP + proton + Phosphatidylglycerophosphate (dihexadecanoyl, n-C16:0) | cytosol | 2.7.8.5 | BTHUR0006_RS17525 | -
phosphatidylglycerol phosphate phosphatase (n-C16:0) | Water + Phosphatidylglycerophosphate (dihexadecanoyl, n-C16:0) → Phosphatidylglycerol (dihexadecanoyl, n-C16:0) + hydrogenphosphate | cytosol | 3.1.3.27 | BTHUR0006_RS22505 or BTHUR0006_RS10625 or BTHUR0006_RS06375 | -
Phosphatidylserine syntase (n-C16:0) | CDP-1,2-dihexadecanoylglycerol + L-serine → CMP + proton + phosphatidylserine (dihexadecanoyl, n-C16:0) | cytosol | 2.7.8.8 | BTHUR0006_RS28385 or BTHUR0006_RS06935 or BTHUR0006_RS15600 | -
Phosphatidylserine decarboxylase (n-C16:0) | proton + phosphatidylserine (dihexadecanoyl, n-C16:0) → Carbon dioxide + phosphatidylethanolamine (dihexadecanoyl, n-C16:0) | cytosol | 4.1.1.65 | BTHUR0006_RS20420 | -
1-hexadecanoyl-sn-glycerol 3-phosphate O-acyltransferase (n-C16:0) | 1-hexadecanoyl-sn-glycerol 3-phosphate + Palmitoyl-ACP (n-C16:0ACP) → acyl carrier protein + 1,2-dihexadecanoyl-sn-glycerol 3-phosphate | cytosol | 2.3.1.51 | BTHUR0006_RS00750 or BTHUR0006_RS10300 | -
Lysophospholipase L1 (2-acylglycerophosphotidate, n-C16:0) | 1-hexadecanoyl-sn-glycerol 3-phosphate + Water → Glycerol 3-phosphate + proton + Hexadecanoate (n-C16:0) | cytosol | 3.1.1.5 | BTHUR0006_RS18825 or BTHUR0006_RS08825 or BTHUR0006_RS22495 | -
glycerol-3-phosphate acyltransferase (C16:1) | Glycerol 3-phosphate + cis-hexadec-9-enoyl-[acyl-carrier protein] (n-C16:1) → 1-hexadec-9-enoyl-sn-glycerol 3-phosphate + acyl carrier protein | cytosol | 2.3.1.15 | BTHUR0006_RS18380 and BTHUR0006_RS16455 | -
1-hexadec-7-enoyl-sn-glycerol 3-phosphate O-acyltransferase (n-C16:1) | 1-hexadec-9-enoyl-sn-glycerol 3-phosphate + cis-hexadec-9-enoyl-[acyl-carrier protein] (n-C16:1) → acyl carrier protein + 1,2-dihexadec-9-enoyl-sn-glycerol 3-phosphate | cytosol | 2.3.1.51 | BTHUR0006_RS10300 or BTHUR0006_RS00750 | -
CDP-diacylglycerol synthetase (n-C16:1) | CTP + proton + 1,2-dihexadec-9-enoyl-sn-glycerol 3-phosphate → CDP-1,2-dihexadec-9-enoylglycerol + Diphosphate | cytosol | 2.7.7.41 | BTHUR0006_RS17325 | -
Phosphatidylglycerol synthase (n-C16:1) | CDP-1,2-dihexadec-9-enoylglycerol + Glycerol 3-phosphate → CMP + proton + Phosphatidylglycerophosphate (dihexadec-9-enoyl, n-C16:1) | cytosol | 2.7.8.5 | BTHUR0006_RS17525 | -
phosphatidylglycerol phosphate phosphatase (n-C16:1) | Water + Phosphatidylglycerophosphate (dihexadec-9-enoyl, n-C16:1) → Phosphatidylglycerol (dihexadec-9-enoyl, n-C16:1) + hydrogenphosphate | cytosol | 3.1.3.27 | BTHUR0006_RS06375 or BTHUR0006_RS22505 or BTHUR0006_RS10625 | -
Phosphatidylserine syntase (n-C16:1) | CDP-1,2-dihexadec-9-enoylglycerol + L-serine → CMP + proton + phosphatidylserine (dihexadec-9-enoyl, n-C16:1) | cytosol | 2.7.8.8 | BTHUR0006_RS06935 or BTHUR0006_RS28385 or BTHUR0006_RS15600 | -
Phosphatidylserine decarboxylase (n-C16:1) | proton + phosphatidylserine (dihexadec-9-enoyl, n-C16:1) → Carbon dioxide + phosphatidylethanolamine (dihexadec-9enoyl, n-C16:1) | cytosol | 4.1.1.65 | BTHUR0006_RS20420 | -
Lysophospholipase L1 (2-acylglycerophosphotidate, n-C16:1) | 1-hexadec-9-enoyl-sn-glycerol 3-phosphate + Water → Glycerol 3-phosphate + proton + Hexadecenoate (n-C16:1) | cytosol | 3.1.1.5 | BTHUR0006_RS18825 or BTHUR0006_RS08825 or BTHUR0006_RS22495 | -
glycerol-3-phosphate acyltransferase (C18:0) | Glycerol 3-phosphate + Octadecanoyl-ACP (n-C18:0ACP) → 1-octadecanoyl-sn-glycerol 3-phosphate + acyl carrier protein | cytosol | 2.3.1.15 | BTHUR0006_RS18380 and BTHUR0006_RS16455 | -
stearoyl-1-acylglycerol-3-phosphate O-acyltransferase | 1-octadecanoyl-sn-glycerol 3-phosphate + Stearoyl-CoA (n-C18:0CoA) → Coenzyme A + 1,2-dioctadecanoyl-sn-glycerol 3-phosphate | cytosol | 2.3.1.51 | BTHUR0006_RS10300 or BTHUR0006_RS00750 | -
CDP-diacylglycerol synthetase (n-C18:0) | CTP + proton + 1,2-dioctadecanoyl-sn-glycerol 3-phosphate → CDP-1,2-dioctadecanoylglycerol + Diphosphate | cytosol | 2.7.7.41 | BTHUR0006_RS17325 | -
Phosphatidylglycerol synthase (n-C18:0) | CDP-1,2-dioctadecanoylglycerol + Glycerol 3-phosphate → CMP + proton + Phosphatidylglycerophosphate (dioctadecanoyl, n-C18:0) | cytosol | 2.7.8.5 | BTHUR0006_RS17525 | -
phosphatidylglycerol phosphate phosphatase (n-C18:0) | Water + Phosphatidylglycerophosphate (dioctadecanoyl, n-C18:0) → Phosphatidylglycerol (dioctadecanoyl, n-C18:0) + hydrogenphosphate | cytosol | 3.1.3.27 | BTHUR0006_RS06375 or BTHUR0006_RS22505 or BTHUR0006_RS10625 | -
Phosphatidylserine syntase (n-C18:0) | CDP-1,2-dioctadecanoylglycerol + L-serine → CMP + proton + phosphatidylserine (dioctadecanoyl, n-C18:0) | cytosol | 2.7.8.8 | BTHUR0006_RS15600 or BTHUR0006_RS28385 or BTHUR0006_RS06935 | -
Phosphatidylserine decarboxylase (n-C18:0) | proton + phosphatidylserine (dioctadecanoyl, n-C18:0) → Carbon dioxide + phosphatidylethanolamine (dioctadecanoyl, n-C18:0) | cytosol | 4.1.1.65 | BTHUR0006_RS20420 | -
1-octadecanoyl-sn-glycerol 3-phosphate O-acyltransferase (n-C18:0) | 1-octadecanoyl-sn-glycerol 3-phosphate + Octadecanoyl-ACP (n-C18:0ACP) → acyl carrier protein + 1,2-dioctadecanoyl-sn-glycerol 3-phosphate | cytosol | 2.3.1.51 | BTHUR0006_RS10300 or BTHUR0006_RS00750 | -
Lysophospholipase L1 (2-acylglycerophosphotidate, n-C18:0) | 1-octadecanoyl-sn-glycerol 3-phosphate + Water → Glycerol 3-phosphate + proton + octadecanoate (n-C18:0) | cytosol | 3.1.1.5 | BTHUR0006_RS18825 or BTHUR0006_RS08825 or BTHUR0006_RS22495 | -
glycerol-3-phosphate acyltransferase (C18:1) | Glycerol 3-phosphate + cis-octadec-11-enoyl-[acyl-carrier protein] (n-C18:1) → 1-octadec-11-enoyl-sn-glycerol 3-phosphate + acyl carrier protein | cytosol | 2.3.1.15 | BTHUR0006_RS16455 and BTHUR0006_RS18380 | -
1-octadec-7-enoyl-sn-glycerol 3-phosphate O-acyltransferase (n-C18:1) | 1-octadec-11-enoyl-sn-glycerol 3-phosphate + cis-octadec-11-enoyl-[acyl-carrier protein] (n-C18:1) → acyl carrier protein + 1,2-dioctadec-11-enoyl-sn-glycerol 3-phosphate | cytosol | 2.3.1.51 | BTHUR0006_RS10300 or BTHUR0006_RS00750 | -
CDP-diacylglycerol synthetase (n-C18:1) | CTP + proton + 1,2-dioctadec-11-enoyl-sn-glycerol 3-phosphate → CDP-1,2-dioctadec-11-enoylglycerol + Diphosphate | cytosol | 2.7.7.41 | BTHUR0006_RS17325 | -
Phosphatidylglycerol synthase (n-C18:1) | CDP-1,2-dioctadec-11-enoylglycerol + Glycerol 3-phosphate → CMP + proton + Phosphatidylglycerophosphate (dioctadec-11-enoyl, n-C18:1) | cytosol | 2.7.8.5 | BTHUR0006_RS17525 | -
phosphatidylglycerol phosphate phosphatase (n-C18:1) | Water + Phosphatidylglycerophosphate (dioctadec-11-enoyl, n-C18:1) → Phosphatidylglycerol (dioctadec-11-enoyl, n-C18:1) + hydrogenphosphate | cytosol | 3.1.3.27 | BTHUR0006_RS10625 or BTHUR0006_RS22505 or BTHUR0006_RS06375 | -
Phosphatidylserine syntase (n-C18:1) | CDP-1,2-dioctadec-11-enoylglycerol + L-serine → CMP + proton + phosphatidylserine (dioctadec-11-enoyl, n-C18:1) | cytosol | 2.7.8.8 | BTHUR0006_RS15600 or BTHUR0006_RS28385 or BTHUR0006_RS06935 | -
Phosphatidylserine decarboxylase (n-C18:1) | proton + phosphatidylserine (dioctadec-11-enoyl, n-C18:1) → Carbon dioxide + phosphatidylethanolamine (dioctadec-11-enoyl, n-C18:1) | cytosol | 4.1.1.65 | BTHUR0006_RS20420 | -
Lysophospholipase L1 (2-acylglycerophosphotidate, n-C18:1) | 1-octadec-11-enoyl-sn-glycerol 3-phosphate + Water → Glycerol 3-phosphate + proton + octadecenoate (n-C18:1) | cytosol | 3.1.1.5 | BTHUR0006_RS08825 or BTHUR0006_RS18825 or BTHUR0006_RS22495 | -
anteisopentadecanoyl-glycerol-3-phosphate O-acyltransferase | fa4coa,Anteiso-C15:0 CoA Anteisopentadecanoyl-CoA + Glycerol 3-phosphate + proton → 1-anteisopentadecanoyl-sn-glycerol 3-phosphate (12-methyl-tetradecanoyl, anteiso-C15) + Coenzyme A | cytosol | 2.3.1.15 | BTHUR0006_RS18380 and BTHUR0006_RS16455 | -
anteisopentadecanoyl-1-acylglycerol-3-phosphate O-acyltransferase | 1-anteisopentadecanoyl-sn-glycerol 3-phosphate (12-methyl-tetradecanoyl, anteiso-C15) + fa4coa,Anteiso-C15:0 CoA Anteisopentadecanoyl-CoA → Coenzyme A + proton + 1,2-dianteisopentadecanoyl-sn-glycerol 3-phosphate (12-methyl-tetradecanoyl, anteiso-C15) | cytosol | 2.3.1.51 | BTHUR0006_RS10300 or BTHUR0006_RS00750 | -
anteisopentadecanoyl-phosphatidate cytidylyltransferase | CTP + proton + 1,2-dianteisopentadecanoyl-sn-glycerol 3-phosphate (12-methyl-tetradecanoyl, anteiso-C15) → CDP-1,2-dianteisopentadecanoylglycerol (12-methyl-tetradecanoyl, anteiso-C15) + Diphosphate | cytosol | 2.7.7.41 | BTHUR0006_RS17325 | -
anteisopentadecanoyl-CDPdiacylglycerolsn-glycerol-3-phosphate 3-phosphatidyltransferase | CDP-1,2-dianteisopentadecanoylglycerol (12-methyl-tetradecanoyl, anteiso-C15) + Glycerol 3-phosphate → CMP + proton + Phosphatidylglycerophosphate (12-methyl-tetradecanoyl, anteiso-C15) | cytosol | 2.7.8.5 | BTHUR0006_RS17525 | -
anteisopentadecanoyl-Phosphatidylglycerophosphate phosphohydrolase | Water + Phosphatidylglycerophosphate (12-methyl-tetradecanoyl, anteiso-C15) → Phosphatidylglycerol (12-methyl-tetradecanoyl, anteiso-C15) + hydrogenphosphate | cytosol | 3.1.3.27 | BTHUR0006_RS06375 or BTHUR0006_RS22505 or BTHUR0006_RS10625 | -
anteisopentadecanoyl-CDPdiacylglycerol-serine O-phosphatidyltransferase | CDP-1,2-dianteisopentadecanoylglycerol (12-methyl-tetradecanoyl, anteiso-C15) + L-serine → CMP + proton + Phosphatidylserine (12-methyl-tetradecanoyl, anteiso-C15) | cytosol | 2.7.8.8 | BTHUR0006_RS15600 or BTHUR0006_RS06935 or BTHUR0006_RS28385 | -
anteisopentadecanoyl-phosphatidylserine decarboxylase | proton + Phosphatidylserine (12-methyl-tetradecanoyl, anteiso-C15) → Carbon dioxide + Phosphatidylethanolamine (12-methyl-tetradecanoyl, anteiso-C15) | cytosol | 4.1.1.65 | BTHUR0006_RS20420 | -
anteisoheptadecanoyl-glycerol-3-phosphate O-acyltransferase | fa12coa,Anteiso-C17:0 CoA Anteisoheptadecanoyl-CoA + Glycerol 3-phosphate → 1-anteisoheptadecanoyl-sn-glycerol 3-phosphate (14-methyl-hexadecanoyl, anteiso-C17) + Coenzyme A | cytosol | 2.3.1.15 | BTHUR0006_RS16455 and BTHUR0006_RS18380 | -
anteisoheptadecanoyl-1-acylglycerol-3-phosphate O-acyltransferase | 1-anteisoheptadecanoyl-sn-glycerol 3-phosphate (14-methyl-hexadecanoyl, anteiso-C17) + fa12coa,Anteiso-C17:0 CoA Anteisoheptadecanoyl-CoA → Coenzyme A + 1,2-dianteisoheptadecanoyl-sn-glycerol 3-phosphate (14-methyl-hexadecanoyl, anteiso-C17) | cytosol | 2.3.1.51 | BTHUR0006_RS10300 or BTHUR0006_RS00750 | -
anteisoheptadecanoyl-phosphatidate cytidylyltransferase | CTP + proton + 1,2-dianteisoheptadecanoyl-sn-glycerol 3-phosphate (14-methyl-hexadecanoyl, anteiso-C17) → CDP-1,2-dianteisoheptadecanoylglycerol (14-methyl-hexadecanoyl, anteiso-C17) + Diphosphate | cytosol | 2.7.7.41 | BTHUR0006_RS17325 | -
anteisoheptadecanoyl-CDPdiacylglycerolsn-glycerol-3-phosphate 3-phosphatidyltransferase | CDP-1,2-dianteisoheptadecanoylglycerol (14-methyl-hexadecanoyl, anteiso-C17) + Glycerol 3-phosphate → CMP + proton + Phosphatidylglycerophosphate (14-methyl-hexadecanoyl, anteiso-C17) | cytosol | 2.7.8.5 | BTHUR0006_RS17525 | -
anteisoheptadecanoyl-Phosphatidylglycerophosphate phosphohydrolase | Water + Phosphatidylglycerophosphate (14-methyl-hexadecanoyl, anteiso-C17) → Phosphatidylglycerol (14-methyl-hexadecanoyl, anteiso-C17) + hydrogenphosphate | cytosol | 3.1.3.27 | BTHUR0006_RS06375 or BTHUR0006_RS10625 or BTHUR0006_RS22505 | -
anteisoheptadecanoyl-CDPdiacylglycerol-serine O-phosphatidyltransferase | CDP-1,2-dianteisoheptadecanoylglycerol (14-methyl-hexadecanoyl, anteiso-C17) + L-serine → CMP + proton + Phosphatidylserine (14-methyl-hexadecanoyl, anteiso-C17) | cytosol | 2.7.8.8 | BTHUR0006_RS15600 or BTHUR0006_RS06935 or BTHUR0006_RS28385 | -
anteisoheptadecanoyl-phosphatidylserine decarboxylase | proton + Phosphatidylserine (14-methyl-hexadecanoyl, anteiso-C17) → Carbon dioxide + Phosphatidylethanolamine (14-methyl-hexadecanoyl, anteiso-C17) | cytosol | 4.1.1.65 | BTHUR0006_RS20420 | -
anteisoheptadecanoyl-phosphatidic acid phosphatase | Water + 1,2-dianteisoheptadecanoyl-sn-glycerol 3-phosphate (14-methyl-hexadecanoyl, anteiso-C17) → 1,2-Dianteisoheptadecanoyl-sn-glycerol + hydrogenphosphate | cytosol | 3.1.3.4 | - | -
anteisoheptadecanoyl-UDP-glucosyltransferase (monoglucosyl) | 1,2-Dianteisoheptadecanoyl-sn-glycerol + UDPglucose ⇌ proton + Monoglucosyl-1,2 dianteisoheptadecanoylglycerol + UDP | cytosol | - | BTHUR0006_RS02060 | -
anteisoheptadecanoyl-UDP-glucosyltransferase (diglucosyl) | Monoglucosyl-1,2 dianteisoheptadecanoylglycerol + UDPglucose ⇌ Diglucosyl-1,2 dianteisoheptadecanoylglycerol + proton + UDP | cytosol | - | BTHUR0006_RS02060 | -
anteisoheptadecanoyl-Diacylglycerol kinase | 1,2-Dianteisoheptadecanoyl-sn-glycerol + ATP → ADP + proton + 1,2-dianteisoheptadecanoyl-sn-glycerol 3-phosphate (14-methyl-hexadecanoyl, anteiso-C17) | cytosol | 2.7.1.107 | BTHUR0006_RS19435 | -

Subsystem: Glycerophospholipid metabolism